Plant polysaccharide degradation in Klebsiella pneumoniae subsp pneumoniae WGLW1
Subsystem of AGORA2 Klebsiella pneumoniae subsp pneumoniae WGLW1, a genome-scale metabolic model of Klebsiella pneumoniae subsp pneumoniae WGLW1, version 2.01. It holds 10 reactions and 9 genes.
Reactions are grouped by the subsystem they have in other AGORA2 strains.

reaction | equation | compartment | EC | gene rule | PMID
ABGAFT: UDP-apiose:apigenin 7-O-beta-D-glucoside 2-O-beta-D-apiofuranosyltransferase | Apigenin 7-O-beta-D-glucoside + UDP-apiose <-> Apigenin 7-O-[beta-D-apiosyl-(1->2)-beta-D-glucoside] + proton + UDP | cytoplasm | - | HMPREF1305_RS05805 | -
ARABASE3epp: arabinotriose arabinosidase, periplasmatic | Arabinotriose + 2 Water -> 3 L-arabinose | periplasm | - | - | -
ARABPT: ATP:L-arabinose 1-phosphotransferase | L-arabinose + ATP <-> ADP + beta-L-Arabinose 1-phosphate | cytoplasm | - | HMPREF1305_RS01055 or WP_004178010.1 | -
STYSGH: a-galactosidase (stachyose) | Water + Stachyose <-> D-Galactose + Raffinose | cytoplasm | 3.2.1.22 | WP_004178018.1 or HMPREF1305_RS01005 or HMPREF1305_RS02450 | -
RAFGH: Raffinose galactohydrolase | Water + Raffinose -> D-Galactose + Sucrose | cytoplasm | 3.2.1.22 | WP_004178018.1 or HMPREF1305_RS01005 or HMPREF1305_RS02450 | -
SUCR: sucrose hydrolyzing enzyme | Water + Sucrose -> D-Fructose + D-glucose | cytoplasm | 3.2.1.26 | - | -
RAFH: raffinose hydrolyzing enzyme | Water + Raffinose -> D-Fructose + Melibiose | cytoplasm | 3.2.1.26 | - | -
GALS3: a-galactosidase (melibiose) | Water + Melibiose -> D-Galactose + D-glucose | cytoplasm | 3.2.1.22 | WP_004178018.1 or HMPREF1305_RS02450 or HMPREF1305_RS01005 | -
VCNH: Vicianin hydrolase | Benzaldehyde cyanohydrin + Vicianose <-> Water + (R)-Vicianin | cytoplasm | - | HMPREF1305_RS24920 or HMPREF1305_RS25250 or HMPREF1305_RS12605 | -
XYLOTTR_DEG: Xylotetraose degradation | 4 Water + Xylooligosaccharide, xylotetraose -> 4 aldehydo-D-xylose | cytoplasm | - | - | -

Genes: HMPREF1305_RS05805, HMPREF1305_RS01055, WP_004178010.1, WP_004178018.1, HMPREF1305_RS02450, HMPREF1305_RS01005, HMPREF1305_RS24920, HMPREF1305_RS25250, HMPREF1305_RS12605